One subsystem of Lahtvee2016 - Automatically generated model for S. cerevisiae - temp38_2 (BioModels MODEL1511100029), a genome-scale metabolic model of Saccharomyces cerevisiae: 10 reactions.

1. 3-methyl-2-oxobutanoate hydroxymethyltransferase, EC 2.1.2.11
   5,10-methylenetetrahydrofolate + (R)-3-methyl-2-oxobutanoate + H2O => tetrahydrofolate + 2-dehydropantoate  (cytosol)

2. 2-dehydropantoate 2-reductase, EC 1.1.1.169
   NADPH + 2-dehydropantoate => NADP(+) + (R)-pantoate  (cytosol)

3. Pantoate--beta-alanine ligase, EC 6.3.2.1
   ATP + beta-alanine + (R)-pantoate => AMP + (R)-pantothenate + diphosphate  (cytosol)

4. Pantothenate kinase
   ATP + (R)-pantothenate => ADP + (R)-4'-phosphopantothenate  (cytosol)

5. Hypothetical enzyme
   3 malonyl-CoA => 2 CoA + pimeloyl-CoA + 2 CO2  (cytosol)

6. 8-amino-7-oxononanoate synthase, EC 2.3.1.47
   pimeloyl-CoA + L-alanine <=> CoA + 8-amino-7-oxononanoate + CO2  (cytosol)

7. Aspartate alpha-decarboxylase, EC 4.1.1.11
   L-aspartate => beta-alanine + CO2  (cytosol)

8. Phosphopantothenate-cysteine decarboxylase
   N-((R)-4'-phosphopantothenoyl)-L-cysteine => CO2 + pantetheine 4'-phosphate  (cytosol)

9. Phospho-pantethiene adenylyltransferase
   ATP + pantetheine 4'-phosphate => diphosphate + dephospho-CoA  (cytosol)

10. Dephosphocoa kinase
   ATP + dephospho-CoA => ADP + CoA  (cytosol)

Subsystem: Pantothenate and CoA metabolism